Path2Models BMID000000141670: Pentose phosphate pathway
Organism: Neorickettsia risticii (strain Illinois)
10 reactions and 7 genes.
The model assigns no subsystems; reactions are grouped by the KEGG pathway of their KEGG reaction, so a group may be only a fragment of its pathway. Arrows are two-way because the pipeline did not curate directions.

1. D-fructose-1,6-bisphosphate D-glyceraldehyde-3-phosphate-lyase (glycerone-phosphate-forming) (MNXR2184_i), EC 4.1.2.13
   D-fructofuranose 1,6-bisphosphate(4-) ⇌ D-glyceraldehyde 3-phosphate + glycerone phosphate  (intracellular)
   Genes: NRI_0142

2. Sedoheptulose-7-phosphate:D-glyceraldehyde-3-phosphate glycolaldehyde transferase (MNXR56324_i), EC 2.2.1.1
   sedoheptulose 7-phosphate(2-) + D-glyceraldehyde 3-phosphate ⇌ D-xylulose 5-phosphate(2-) + D-ribose 5-phosphate  (intracellular)
   Genes: NRI_0682

3. ATP:D-ribose-5-phosphate diphosphotransferase (MNXR55861_i), EC 2.7.6.1
   H(+) + AMP + 5-phosphoribosyl diphosphate ⇌ ATP + D-ribose 5-phosphate  (intracellular)
   Genes: NRI_0782

4. D-ribose-5-phosphate aldose-ketose-isomerase (MNXR55894_i), EC 5.3.1.20, 5.3.1.6
   D-ribulose 5-phosphate(2-) ⇌ D-ribose 5-phosphate  (intracellular)
   Genes: NRI_0209

5. D-Ribulose-5-phosphate 3-epimerase (MNXR4653_i), EC 5.1.3.1
   D-xylulose 5-phosphate(2-) ⇌ D-ribulose 5-phosphate(2-)  (intracellular)
   Genes: NRI_0329

6. D-Fructose 6-phosphate:D-glyceraldehyde-3-phosphate glycolaldehyde transferase (MNXR35646_i), EC 2.2.1.1
   D-xylulose 5-phosphate(2-) + D-erythrose 4-phosphate(2-) ⇌ D-glyceraldehyde 3-phosphate + beta-D-fructofuranose 6-phosphate(2-)  (intracellular)
   Genes: NRI_0682

7. sedoheptulose-7-phosphate:D-glyceraldehyde-3-phosphate glyceronetransferase (MNXR35645_i), EC 2.2.1.2
   D-erythrose 4-phosphate(2-) + beta-D-fructofuranose 6-phosphate(2-) ⇌ sedoheptulose 7-phosphate(2-) + D-glyceraldehyde 3-phosphate  (intracellular)
   Genes: NRI_0733

8. D-Fructose-1,6-bisphosphate 1-phosphohydrolase (MNXR39683_i), EC 3.1.3.11
   H2O + D-fructofuranose 1,6-bisphosphate(4-) ⇌ beta-D-fructofuranose 6-phosphate(2-) + phosphate  (intracellular)
   Genes: NRI_0568

9. ATP:D-fructose-6-phosphate 1-phosphotransferase (MNXR39694_i), EC 2.7.1.11
   H(+) + D-fructofuranose 1,6-bisphosphate(4-) + ADP ⇌ ATP + beta-D-fructofuranose 6-phosphate(2-)  (intracellular)
   Genes: NRI_0568

10. ADP:D-fructose-6-phosphate 1-phosphotransferase (MNXR39702_i), EC 2.7.1.146
   H(+) + AMP + D-fructofuranose 1,6-bisphosphate(4-) ⇌ ADP + beta-D-fructofuranose 6-phosphate(2-)  (intracellular)
   Genes: NRI_0568

Genes: NRI_0142, NRI_0568, NRI_0782, NRI_0682, NRI_0209, NRI_0329, NRI_0733